Metabolic pathways - Paracidovorax citrulli (part 2 of 8)
KEGG pathway aav01100
Organism: Paracidovorax citrulli (Prokaryotes > Bacteria > Betaproteobacteria > Paracidovorax)
Derived from the reference map by orthology, which does not show that the pathway is active here.

Heme biosynthesis, plants and bacteria, glutamate => heme (module M00121, complete in this genome):
4. 5-Aminolevulinate <=> Porphobilinogen. 2 5-Aminolevulinate <=> Porphobilinogen + 2 H2O (R00036, EC 4.2.1.24). Catalysed by porphobilinogen synthase: Aave_0327.
5. Porphobilinogen <=> Hydroxymethylbilane. 4 Porphobilinogen + H2O <=> Hydroxymethylbilane + 4 Ammonia (R00084, EC 2.5.1.61). Catalysed by hydroxymethylbilane synthase: Aave_1999.
6. Hydroxymethylbilane <=> Uroporphyrinogen III. Hydroxymethylbilane <=> Uroporphyrinogen III + H2O (R03165, EC 4.2.1.75). Catalysed by uroporphyrinogen-III synthase: Aave_1998.
7. Uroporphyrinogen III <=> Coproporphyrinogen III. Uroporphyrinogen III <=> Coproporphyrinogen III + 4 CO2 (R03197, EC 4.1.1.37). Catalysed by uroporphyrinogen decarboxylase: Aave_4469.
8. Coproporphyrinogen III <=> Protoporphyrinogen IX. Coproporphyrinogen III + Oxygen <=> Protoporphyrinogen IX + 2 CO2 + 2 H2O (R03220, EC 1.3.3.3). Catalysed by coproporphyrinogen III oxidase: Aave_3201. Alternatively: Coproporphyrinogen III + 2 S-Adenosyl-L-methionine <=> Protoporphyrinogen IX + 2 CO2 + 2 L-Methionine + 2 5'-Deoxyadenosine (R06895, EC 1.3.98.3). Catalysed by oxygen-independent coproporphyrinogen III oxidase: Aave_1531.
9. Protoporphyrinogen IX <=> Protoporphyrin. Protoporphyrinogen IX + 3 Acceptor <=> Protoporphyrin + 3 Reduced acceptor (R12605, EC 1.3.99.-). Catalysed by protoporphyrinogen IX oxidase: Aave_0328.
10. Protoporphyrin <=> Heme. Protoporphyrin + Fe2+ <=> Heme + 2 H+ (R00310, EC 4.98.1.1). Catalysed by protoporphyrin/coproporphyrin ferrochelatase: Aave_3000.

Histidine biosynthesis, PRPP => histidine (module M00026, complete in this genome):
1. 5-Phospho-alpha-D-ribose 1-diphosphate <=> 1-(5-Phospho-D-ribosyl)-ATP. 1-(5-Phospho-D-ribosyl)-ATP + Diphosphate <=> ATP + 5-Phospho-alpha-D-ribose 1-diphosphate (R01071, EC 2.4.2.17). Catalysed by ATP phosphoribosyltransferase: Aave_1023; ATP phosphoribosyltransferase regulatory subunit: Aave_1433.
2. 1-(5-Phospho-D-ribosyl)-ATP <=> Phosphoribosyl-AMP. 1-(5-Phospho-D-ribosyl)-ATP + H2O <=> Phosphoribosyl-AMP + Diphosphate (R04035, EC 3.6.1.31). Catalysed by phosphoribosyl-ATP pyrophosphohydrolase: Aave_1049.
3. Phosphoribosyl-AMP <=> 5-(5-Phospho-D-ribosylaminoformimino)-1-(5-phosphoribosyl)-imidazole-4-carboxamide. Phosphoribosyl-AMP + H2O <=> 5-(5-Phospho-D-ribosylaminoformimino)-1-(5-phosphoribosyl)-imidazole-4-carboxamide (R04037, EC 3.5.4.19). Catalysed by phosphoribosyl-AMP cyclohydrolase: Aave_1048.
4. 5-(5-Phospho-D-ribosylaminoformimino)-1-(5-phosphoribosyl)-imidazole-4-carboxamide <=> N-(5'-Phospho-D-1'-ribulosylformimino)-5-amino-1-(5''-phospho-D-ribosyl)-4-imidazolecarboxamide (R04640, EC 5.3.1.16). Catalysed by phosphoribosylformimino-5-aminoimidazole carboxamide ribotide isomerase: Aave_1034.
5. N-(5'-Phospho-D-1'-ribulosylformimino)-5-amino-1-(5''-phospho-D-ribosyl)-4-imidazolecarboxamide <=> D-erythro-1-(Imidazol-4-yl)glycerol 3-phosphate. N-(5'-Phospho-D-1'-ribulosylformimino)-5-amino-1-(5''-phospho-D-ribosyl)-4-imidazolecarboxamide + L-Glutamine <=> D-erythro-1-(Imidazol-4-yl)glycerol 3-phosphate + 1-(5'-Phosphoribosyl)-5-amino-4-imidazolecarboxamide + L-Glutamate (R04558, EC 4.3.2.10). Catalysed by imidazole glycerol-phosphate synthase subunit HisF: Aave_1047; imidazole glycerol-phosphate synthase subunit HisH: Aave_1033.
6. D-erythro-1-(Imidazol-4-yl)glycerol 3-phosphate <=> 3-(Imidazol-4-yl)-2-oxopropyl phosphate. D-erythro-1-(Imidazol-4-yl)glycerol 3-phosphate <=> 3-(Imidazol-4-yl)-2-oxopropyl phosphate + H2O (R03457, EC 4.2.1.19). Catalysed by imidazoleglycerol-phosphate dehydratase: Aave_1032.
7. 3-(Imidazol-4-yl)-2-oxopropyl phosphate <=> L-Histidinol phosphate. L-Histidinol phosphate + 2-Oxoglutarate <=> 3-(Imidazol-4-yl)-2-oxopropyl phosphate + L-Glutamate (R03243, EC 2.6.1.9). Catalysed by histidinol-phosphate aminotransferase: Aave_1031, Aave_1546.
8. L-Histidinol phosphate <=> L-Histidinol. L-Histidinol phosphate + H2O <=> L-Histidinol + Orthophosphate (R03013, EC 3.1.3.15). Catalysed by histidinol-phosphatase: Aave_1972.
9. L-Histidinol <=> L-Histidinal. L-Histidinol + NAD+ <=> L-Histidinal + NADH + H+ (R03012, EC 1.1.1.23). Catalysed by histidinol dehydrogenase: Aave_1024.
10. L-Histidinal <=> L-Histidine. L-Histidinal + H2O + NAD+ <=> L-Histidine + NADH + H+ (R01163, EC 1.1.1.23). Catalysed by histidinol dehydrogenase: Aave_1024.

Lysine biosynthesis, succinyl-DAP pathway, aspartate => lysine (module M00016, complete in this genome):
1. L-Aspartate <=> 4-Phospho-L-aspartate. ATP + L-Aspartate <=> ADP + 4-Phospho-L-aspartate (R00480, EC 2.7.2.4). Catalysed by aspartate kinase: Aave_2324.
2. 4-Phospho-L-aspartate <=> L-Aspartate 4-semialdehyde. L-Aspartate 4-semialdehyde + Orthophosphate + NADP+ <=> 4-Phospho-L-aspartate + NADPH + H+ (R02291, EC 1.2.1.11). Catalysed by aspartate-semialdehyde dehydrogenase: Aave_1219.
3. L-Aspartate 4-semialdehyde <=> (2S,4S)-4-Hydroxy-2,3,4,5-tetrahydrodipicolinate. L-Aspartate 4-semialdehyde + Pyruvate <=> (2S,4S)-4-Hydroxy-2,3,4,5-tetrahydrodipicolinate + H2O (R10147, EC 4.3.3.7). Catalysed by 4-hydroxy-tetrahydrodipicolinate synthase: Aave_1243, Aave_1337, Aave_1393.
4. (2S,4S)-4-Hydroxy-2,3,4,5-tetrahydrodipicolinate <=> 2,3,4,5-Tetrahydrodipicolinate. 2,3,4,5-Tetrahydrodipicolinate + NAD+ + H2O <=> (2S,4S)-4-Hydroxy-2,3,4,5-tetrahydrodipicolinate + NADH + H+ (R04198, EC 1.17.1.8). Catalysed by 4-hydroxy-tetrahydrodipicolinate reductase: Aave_4553. Alternatively: 2,3,4,5-Tetrahydrodipicolinate + NADP+ + H2O <=> (2S,4S)-4-Hydroxy-2,3,4,5-tetrahydrodipicolinate + NADPH + H+ (R04199, EC 1.17.1.8). Catalysed by 4-hydroxy-tetrahydrodipicolinate reductase: Aave_4553.
5. 2,3,4,5-Tetrahydrodipicolinate <=> N-Succinyl-2-L-amino-6-oxoheptanedioate. Succinyl-CoA + 2,3,4,5-Tetrahydrodipicolinate + H2O <=> CoA + N-Succinyl-2-L-amino-6-oxoheptanedioate (R04365, EC 2.3.1.117). Catalysed by 2,3,4,5-tetrahydropyridine-2,6-dicarboxylate N-succinyltransferase: Aave_2484.
6. N-Succinyl-2-L-amino-6-oxoheptanedioate <=> N-Succinyl-LL-2,6-diaminoheptanedioate. N-Succinyl-LL-2,6-diaminoheptanedioate + 2-Oxoglutarate <=> N-Succinyl-2-L-amino-6-oxoheptanedioate + L-Glutamate (R04475, EC 2.6.1.17). Catalysed by acetylornithine/N-succinyldiaminopimelate aminotransferase: Aave_1164; N-succinyldiaminopimelate aminotransferase: Aave_2485.
7. N-Succinyl-LL-2,6-diaminoheptanedioate <=> LL-2,6-Diaminoheptanedioate. N-Succinyl-LL-2,6-diaminoheptanedioate + H2O <=> Succinate + LL-2,6-Diaminoheptanedioate (R02734, EC 3.5.1.18). Catalysed by succinyl-diaminopimelate desuccinylase: Aave_2482.
8. LL-2,6-Diaminoheptanedioate <=> meso-2,6-Diaminoheptanedioate (R02735, EC 5.1.1.7). Catalysed by diaminopimelate epimerase: Aave_0799.
9. meso-2,6-Diaminoheptanedioate <=> L-Lysine. meso-2,6-Diaminoheptanedioate <=> L-Lysine + CO2 (R00451, EC 4.1.1.20). Catalysed by diaminopimelate decarboxylase: Aave_0992, Aave_3805.

Cobalamin biosynthesis, cobyrinate a,c-diamide => cobalamin (module M00122, complete in this genome):
1. Cob(II)yrinate a,c diamide <=> Adenosyl cobyrinate a,c diamide. 2 ATP + 2 Cob(II)yrinate a,c diamide + [Reduced NADPH---hemoprotein reductase] <=> 2 Triphosphate + 2 Adenosyl cobyrinate a,c diamide + [Oxidized NADPH---hemoprotein reductase] (R12184, EC 2.5.1.17). Catalysed by cob(I)alamin adenosyltransferase: Aave_0098; cob(I)alamin adenosyltransferase: Aave_1543.
2. Adenosyl cobyrinate a,c diamide <=> Adenosyl cobyrinate hexaamide. Adenosyl cobyrinate a,c diamide + 4 L-Glutamine + 4 ATP + 4 H2O <=> Adenosyl cobyrinate hexaamide + 4 L-Glutamate + 4 Orthophosphate + 4 ADP (R05225, EC 6.3.5.10). Catalysed by adenosylcobyric acid synthase: Aave_1552.
3. Adenosyl cobyrinate hexaamide <=> Adenosyl cobinamide. ATP + Adenosyl cobyrinate hexaamide + (R)-1-Aminopropan-2-ol <=> ADP + Orthophosphate + Adenosyl cobinamide (R07302, EC 6.3.1.10). Catalysed by adenosylcobinamide-phosphate synthase: Aave_1545, Aave_1889.
4. Adenosyl cobinamide <=> Adenosyl cobinamide phosphate. Adenosyl cobinamide + ATP <=> Adenosyl cobinamide phosphate + ADP (R05221, EC 2.7.1.156). Catalysed by adenosylcobinamide kinase / adenosylcobinamide-phosphate guanylyltransferase: Aave_1539. Alternatively: Adenosyl cobinamide + GTP <=> Adenosyl cobinamide phosphate + GDP (R06558, EC 2.7.1.156). Catalysed by adenosylcobinamide kinase / adenosylcobinamide-phosphate guanylyltransferase: Aave_1539.
  Alternative to steps 3-4: Adenosyl cobyrinate hexaamide <=> Adenosyl cobinamide phosphate. Adenosyl cobyrinate hexaamide + D-1-Aminopropan-2-ol O-phosphate + ATP <=> Adenosyl cobinamide phosphate + ADP + Orthophosphate (R06529, EC 6.3.1.10). Catalysed by adenosylcobinamide-phosphate synthase: Aave_1545, Aave_1889.
5. Adenosyl cobinamide phosphate <=> Adenosine-GDP-cobinamide. Adenosyl cobinamide phosphate + GTP <=> Adenosine-GDP-cobinamide + Diphosphate (R05222, EC 2.7.7.62). Catalysed by adenosylcobinamide kinase / adenosylcobinamide-phosphate guanylyltransferase: Aave_1539.
6. New starting compound: Dimethylbenzimidazole <=> N1-(5-Phospho-alpha-D-ribosyl)-5,6-dimethylbenzimidazole. Nicotinate D-ribonucleotide + Dimethylbenzimidazole <=> Nicotinate + N1-(5-Phospho-alpha-D-ribosyl)-5,6-dimethylbenzimidazole + H+ (R04148, EC 2.4.2.21). Catalysed by nicotinate-nucleotide--dimethylbenzimidazole phosphoribosyltransferase: Aave_1553.
7. N1-(5-Phospho-alpha-D-ribosyl)-5,6-dimethylbenzimidazole <=> alpha-Ribazole. N1-(5-Phospho-alpha-D-ribosyl)-5,6-dimethylbenzimidazole + H2O <=> alpha-Ribazole + Orthophosphate (R04594, EC 3.1.3.73). Catalysed by alpha-ribazole phosphatase: Aave_0927.
8. Adenosine-GDP-cobinamide + alpha-Ribazole <=> Cobamide coenzyme. Cobamide coenzyme + GMP <=> Adenosine-GDP-cobinamide + alpha-Ribazole (R05223, EC 2.7.8.26). Catalysed by adenosylcobinamide-GDP ribazoletransferase: Aave_0928.

Riboflavin biosynthesis, plants and bacteria, GTP => riboflavin/FMN/FAD (module M00125, complete in this genome):
1. GTP <=> 2,5-Diamino-6-(5-phospho-D-ribosylamino)pyrimidin-4(3H)-one. GTP + 4 H2O <=> Formate + 2,5-Diamino-6-(5-phospho-D-ribosylamino)pyrimidin-4(3H)-one + 2 Orthophosphate (R00425, EC 3.5.4.25). Catalysed by 3,4-dihydroxy 2-butanone 4-phosphate synthase / GTP cyclohydrolase II: Aave_2232.
2. 2,5-Diamino-6-(5-phospho-D-ribosylamino)pyrimidin-4(3H)-one <=> 5-Amino-6-(5'-phosphoribosylamino)uracil. 2,5-Diamino-6-(5-phospho-D-ribosylamino)pyrimidin-4(3H)-one + H2O <=> 5-Amino-6-(5'-phosphoribosylamino)uracil + Ammonia (R03459, EC 3.5.4.26). Catalysed by diaminohydroxyphosphoribosylaminopyrimidine deaminase / 5-amino-6-(5-phosphoribosylamino)uracil reductase: Aave_3555.
3. 5-Amino-6-(5'-phosphoribosylamino)uracil <=> 5-Amino-6-(5'-phospho-D-ribitylamino)uracil. 5-Amino-6-(5'-phospho-D-ribitylamino)uracil + NADP+ <=> 5-Amino-6-(5'-phosphoribosylamino)uracil + NADPH + H+ (R03458, EC 1.1.1.193). Catalysed by diaminohydroxyphosphoribosylaminopyrimidine deaminase / 5-amino-6-(5-phosphoribosylamino)uracil reductase: Aave_3555.
4. 5-Amino-6-(5'-phospho-D-ribitylamino)uracil <=> 5-Amino-6-(1-D-ribitylamino)uracil. 5-Amino-6-(5'-phospho-D-ribitylamino)uracil + H2O <=> 5-Amino-6-(1-D-ribitylamino)uracil + Orthophosphate (R07280, EC 3.1.3.104). Catalysed by FMN hydrolase / 5-amino-6-(5-phospho-D-ribitylamino)uracil phosphatase: Aave_2999.
5. New starting compound: D-Ribulose 5-phosphate <=> L-3,4-Dihydroxybutan-2-one 4-phosphate. D-Ribulose 5-phosphate <=> L-3,4-Dihydroxybutan-2-one 4-phosphate + Formate (R07281, EC 4.1.99.12). Catalysed by 3,4-dihydroxy 2-butanone 4-phosphate synthase / GTP cyclohydrolase II: Aave_2232.
6. 5-Amino-6-(1-D-ribitylamino)uracil + L-3,4-Dihydroxybutan-2-one 4-phosphate <=> 6,7-Dimethyl-8-(D-ribityl)lumazine. 5-Amino-6-(1-D-ribitylamino)uracil + L-3,4-Dihydroxybutan-2-one 4-phosphate <=> 6,7-Dimethyl-8-(D-ribityl)lumazine + 2 H2O + Orthophosphate (R04457, EC 2.5.1.78). Catalysed by 6,7-dimethyl-8-ribityllumazine synthase: Aave_2231.
7. 6,7-Dimethyl-8-(D-ribityl)lumazine <=> Riboflavin. 2 6,7-Dimethyl-8-(D-ribityl)lumazine <=> Riboflavin + 5-Amino-6-(1-D-ribitylamino)uracil (R00066, EC 2.5.1.9). Catalysed by riboflavin synthase: Aave_4731.
8. Riboflavin <=> FMN. ATP + Riboflavin <=> ADP + FMN (R00549, EC 2.7.1.26). Catalysed by riboflavin kinase / FMN adenylyltransferase: Aave_3449.
9. FMN <=> FAD. ATP + FMN <=> Diphosphate + FAD (R00161, EC 2.7.7.2). Catalysed by riboflavin kinase / FMN adenylyltransferase: Aave_3449.

Gluconeogenesis, oxaloacetate => fructose-6P (module M00003, complete in this genome):
1. Oxaloacetate <=> Phosphoenolpyruvate. GTP + Oxaloacetate <=> GDP + Phosphoenolpyruvate + CO2 (R00431, EC 4.1.1.32). Catalysed by phosphoenolpyruvate carboxykinase (GTP): Aave_0138. Alternatively: ITP + Oxaloacetate <=> IDP + Phosphoenolpyruvate + CO2 (R00726, EC 4.1.1.32). Catalysed by phosphoenolpyruvate carboxykinase (GTP): Aave_0138.
2. Phosphoenolpyruvate <=> 2-Phospho-D-glycerate. 2-Phospho-D-glycerate <=> Phosphoenolpyruvate + H2O (R00658, EC 4.2.1.11). Catalysed by enolase 1/2/3: Aave_1322.
3. 2-Phospho-D-glycerate <=> 3-Phospho-D-glycerate (R01518, EC 5.4.2.11). Catalysed by 2,3-bisphosphoglycerate-dependent phosphoglycerate mutase: Aave_3858; 2,3-bisphosphoglycerate-dependent phosphoglycerate mutase: Aave_4233.
4. 3-Phospho-D-glycerate <=> 3-Phospho-D-glyceroyl phosphate. ATP + 3-Phospho-D-glycerate <=> ADP + 3-Phospho-D-glyceroyl phosphate (R01512, EC 2.7.2.3). Catalysed by phosphoglycerate kinase: Aave_4693.
5. 3-Phospho-D-glyceroyl phosphate <=> D-Glyceraldehyde 3-phosphate. D-Glyceraldehyde 3-phosphate + Orthophosphate + NAD+ <=> 3-Phospho-D-glyceroyl phosphate + NADH + H+ (R01061, EC 1.2.1.12). Catalysed by glyceraldehyde 3-phosphate dehydrogenase (phosphorylating): Aave_4588.
6. D-Glyceraldehyde 3-phosphate <=> Glycerone phosphate (R01015, EC 5.3.1.1). Catalysed by triosephosphate isomerase (TIM): Aave_1261.
7. Glycerone phosphate + D-Glyceraldehyde 3-phosphate <=> D-Fructose 1,6-bisphosphate. D-Fructose 1,6-bisphosphate <=> Glycerone phosphate + D-Glyceraldehyde 3-phosphate (R01068, EC 4.1.2.13). Catalysed by fructose-bisphosphate aldolase, class II: Aave_4576.
8. D-Fructose 1,6-bisphosphate <=> D-Fructose 6-phosphate. D-Fructose 1,6-bisphosphate + H2O <=> D-Fructose 6-phosphate + Orthophosphate (R00762, EC 3.1.3.11). Catalysed by fructose-1,6-bisphosphatase I: Aave_1843.

Deoxyribonucleotide biosynthesis, ADP/GDP/CDP/UDP => dATP/dGTP/dCTP/dUTP (module M00053, complete in this genome):
1. ADP <=> dADP. dADP + Thioredoxin disulfide + H2O <=> Thioredoxin + ADP (R02017, EC 1.17.4.1). Catalysed by ribonucleoside-diphosphate reductase alpha chain: Aave_0667, Aave_0864; ribonucleoside-diphosphate reductase beta chain: Aave_0863.
2. dADP <=> dATP. ATP + dADP <=> ADP + dATP (R01137, EC 2.7.4.6). Catalysed by nucleoside-diphosphate kinase: Aave_1420.
3. New starting compound: GDP <=> dGDP. dGDP + Thioredoxin disulfide + H2O <=> GDP + Thioredoxin (R02019, EC 1.17.4.1). Catalysed by ribonucleoside-diphosphate reductase alpha chain: Aave_0667, Aave_0864; ribonucleoside-diphosphate reductase beta chain: Aave_0863.
4. dGDP <=> dGTP. ATP + dGDP <=> ADP + dGTP (R01857, EC 2.7.4.6). Catalysed by nucleoside-diphosphate kinase: Aave_1420.
5. New starting compound: CDP <=> dCDP. dCDP + Thioredoxin disulfide + H2O <=> Thioredoxin + CDP (R02024, EC 1.17.4.1). Catalysed by ribonucleoside-diphosphate reductase alpha chain: Aave_0667, Aave_0864; ribonucleoside-diphosphate reductase beta chain: Aave_0863.
6. dCDP <=> dCTP. ATP + dCDP <=> ADP + dCTP (R02326, EC 2.7.4.6). Catalysed by nucleoside-diphosphate kinase: Aave_1420.
7. New starting compound: UDP <=> dUDP. dUDP + Thioredoxin disulfide + H2O <=> Thioredoxin + UDP (R02018, EC 1.17.4.1). Catalysed by ribonucleoside-diphosphate reductase alpha chain: Aave_0667, Aave_0864; ribonucleoside-diphosphate reductase beta chain: Aave_0863.
8. dUDP <=> dUTP. ATP + dUDP <=> ADP + dUTP (R02331, EC 2.7.4.6). Catalysed by nucleoside-diphosphate kinase: Aave_1420.

PreQ1 biosynthesis, GTP => 7-Aminomethyl-7-deazaguanine (module M00988, complete in this genome):
1. GTP <=> Formamidopyrimidine nucleoside triphosphate. Reaction R00428 (Aave_3631), as in step 1 of module M00126.
2. Formamidopyrimidine nucleoside triphosphate <=> 2,5-Diaminopyrimidine nucleoside triphosphate. Reaction R05046 (Aave_3631), as in step 2 of module M00126.
3. 2,5-Diaminopyrimidine nucleoside triphosphate <=> 2,5-Diamino-6-(5'-triphosphoryl-3',4'-trihydroxy-2'-oxopentyl)-amino-4-oxopyrimidine. Reaction R05048 (Aave_3631), as in step 3 of module M00126.
4. 2,5-Diamino-6-(5'-triphosphoryl-3',4'-trihydroxy-2'-oxopentyl)-amino-4-oxopyrimidine <=> 7,8-Dihydroneopterin 3'-triphosphate. Reaction R04639 (Aave_3631), as in step 4 of module M00126.
5. 7,8-Dihydroneopterin 3'-triphosphate <=> 6-Carboxy-5,6,7,8-tetrahydropterin. 7,8-Dihydroneopterin 3'-triphosphate + H2O <=> 6-Carboxy-5,6,7,8-tetrahydropterin + Acetaldehyde + Triphosphate (R09959, EC 4.1.2.50). Catalysed by 6-pyruvoyltetrahydropterin/6-carboxytetrahydropterin synthase: Aave_3845.
6. 6-Carboxy-5,6,7,8-tetrahydropterin <=> 7-Carboxy-7-carbaguanine. 6-Carboxy-5,6,7,8-tetrahydropterin <=> 7-Carboxy-7-carbaguanine + Ammonia (R10002, EC 4.3.99.3). Catalysed by 7-carboxy-7-deazaguanine synthase: Aave_3844.
7. 7-Carboxy-7-carbaguanine <=> 7-Cyano-7-carbaguanine. 2 ATP + Ammonia + 7-Carboxy-7-carbaguanine <=> 2 AMP + 2 Diphosphate + 7-Cyano-7-carbaguanine (R09978, EC 6.3.4.20). Catalysed by 7-cyano-7-deazaguanine synthase: Aave_0139.
8. 7-Cyano-7-carbaguanine <=> 7-Aminomethyl-7-carbaguanine. 7-Aminomethyl-7-carbaguanine + 2 NADP+ <=> 7-Cyano-7-carbaguanine + 2 NADPH + 2 H+ (R07605, EC 1.7.1.13). Catalysed by 7-cyano-7-deazaguanine reductase: Aave_1170.

Shikimate pathway, phosphoenolpyruvate + erythrose-4P => chorismate (module M00022, complete in this genome):
1. Phosphoenolpyruvate + D-Erythrose 4-phosphate <=> 2-Dehydro-3-deoxy-D-arabino-heptonate 7-phosphate. Phosphoenolpyruvate + D-Erythrose 4-phosphate + H2O <=> 2-Dehydro-3-deoxy-D-arabino-heptonate 7-phosphate + Orthophosphate (R01826, EC 2.5.1.54). Catalysed by 3-deoxy-7-phosphoheptulonate synthase: Aave_0021, Aave_0852.
2. 2-Dehydro-3-deoxy-D-arabino-heptonate 7-phosphate <=> 3-Dehydroquinate. 2-Dehydro-3-deoxy-D-arabino-heptonate 7-phosphate <=> 3-Dehydroquinate + Orthophosphate (R03083, EC 4.2.3.4). Catalysed by 3-dehydroquinate synthase: Aave_1003.
3. 3-Dehydroquinate <=> 3-Dehydroshikimate. 3-Dehydroquinate <=> 3-Dehydroshikimate + H2O (R03084, EC 4.2.1.10). Catalysed by 3-dehydroquinate dehydratase II: Aave_2302.
4. 3-Dehydroshikimate <=> Shikimate. Shikimate + NADP+ <=> 3-Dehydroshikimate + NADPH + H+ (R02413, EC 1.1.1.25). Catalysed by shikimate dehydrogenase: Aave_0841.
5. Shikimate <=> Shikimate 3-phosphate. ATP + Shikimate <=> ADP + Shikimate 3-phosphate (R02412, EC 2.7.1.71). Catalysed by shikimate kinase: Aave_1002.
6. Shikimate 3-phosphate <=> 5-O-(1-Carboxyvinyl)-3-phosphoshikimate. Phosphoenolpyruvate + Shikimate 3-phosphate <=> Orthophosphate + 5-O-(1-Carboxyvinyl)-3-phosphoshikimate (R03460, EC 2.5.1.19). Catalysed by 3-phosphoshikimate 1-carboxyvinyltransferase: Aave_3284.
7. 5-O-(1-Carboxyvinyl)-3-phosphoshikimate <=> Chorismate. 5-O-(1-Carboxyvinyl)-3-phosphoshikimate <=> Chorismate + Orthophosphate (R01714, EC 4.2.3.5). Catalysed by chorismate synthase: Aave_2995.

UDP-MurNAc biosynthesis, Fru-6P => UDP-MurNAc (module M00995, complete in this genome):
1. D-Fructose 6-phosphate <=> D-Glucosamine 6-phosphate. L-Glutamine + D-Fructose 6-phosphate <=> L-Glutamate + D-Glucosamine 6-phosphate (R00768, EC 2.6.1.16). Catalysed by glutamine---fructose-6-phosphate transaminase (isomerizing): Aave_4036.
2. D-Glucosamine 6-phosphate <=> alpha-D-Glucosamine 1-phosphate. alpha-D-Glucosamine 1-phosphate <=> D-Glucosamine 6-phosphate (R02060, EC 5.4.2.10). Catalysed by phosphoglucosamine mutase: Aave_2619.
3. alpha-D-Glucosamine 1-phosphate <=> N-Acetyl-alpha-D-glucosamine 1-phosphate. Acetyl-CoA + alpha-D-Glucosamine 1-phosphate <=> CoA + N-Acetyl-alpha-D-glucosamine 1-phosphate (R05332, EC 2.3.1.157). Catalysed by bifunctional UDP-N-acetylglucosamine pyrophosphorylase / glucosamine-1-phosphate N-acetyltransferase: Aave_4039.
4. N-Acetyl-alpha-D-glucosamine 1-phosphate <=> UDP-N-acetyl-alpha-D-glucosamine. UTP + N-Acetyl-alpha-D-glucosamine 1-phosphate <=> Diphosphate + UDP-N-acetyl-alpha-D-glucosamine (R00416, EC 2.7.7.23). Catalysed by bifunctional UDP-N-acetylglucosamine pyrophosphorylase / glucosamine-1-phosphate N-acetyltransferase: Aave_4039.
5. UDP-N-acetyl-alpha-D-glucosamine <=> UDP-N-acetyl-3-(1-carboxyvinyl)-D-glucosamine. Phosphoenolpyruvate + UDP-N-acetyl-alpha-D-glucosamine <=> UDP-N-acetyl-3-(1-carboxyvinyl)-D-glucosamine + Orthophosphate (R00660, EC 2.5.1.7). Catalysed by UDP-N-acetylglucosamine 1-carboxyvinyltransferase: Aave_1022.
6. UDP-N-acetyl-3-(1-carboxyvinyl)-D-glucosamine <=> UDP-N-acetylmuramate. UDP-N-acetylmuramate + NAD+ <=> UDP-N-acetyl-3-(1-carboxyvinyl)-D-glucosamine + NADH + H+ (R03191, EC 1.3.1.98). Catalysed by UDP-N-acetylmuramate dehydrogenase: Aave_1855. Alternatively: UDP-N-acetylmuramate + NADP+ <=> UDP-N-acetyl-3-(1-carboxyvinyl)-D-glucosamine + NADPH + H+ (R03192, EC 1.3.1.98). Catalysed by UDP-N-acetylmuramate dehydrogenase: Aave_1855.

Tryptophan biosynthesis, chorismate => tryptophan (module M00023, complete in this genome):
1. Chorismate <=> Anthranilate. Chorismate + Ammonia <=> Anthranilate + Pyruvate + H2O (R00985, EC 4.1.3.27). Catalysed by anthranilate synthase component I: Aave_0442; anthranilate synthase component II: Aave_0583. Alternatively: Chorismate + L-Glutamine <=> Anthranilate + Pyruvate + L-Glutamate (R00986, EC 4.1.3.27). Catalysed by anthranilate synthase component I: Aave_0442; anthranilate synthase component II: Aave_0583.
2. Anthranilate <=> N-(5-Phospho-D-ribosyl)anthranilate. N-(5-Phospho-D-ribosyl)anthranilate + Diphosphate <=> Anthranilate + 5-Phospho-alpha-D-ribose 1-diphosphate (R01073, EC 2.4.2.18). Catalysed by anthranilate phosphoribosyltransferase: Aave_0585.
3. N-(5-Phospho-D-ribosyl)anthranilate <=> 1-(2-Carboxyphenylamino)-1-deoxy-D-ribulose 5-phosphate (R03509, EC 5.3.1.24). Catalysed by phosphoribosylanthranilate isomerase: Aave_1216.
4. 1-(2-Carboxyphenylamino)-1-deoxy-D-ribulose 5-phosphate <=> Indoleglycerol phosphate. 1-(2-Carboxyphenylamino)-1-deoxy-D-ribulose 5-phosphate <=> Indoleglycerol phosphate + CO2 + H2O (R03508, EC 4.1.1.48). Catalysed by indole-3-glycerol phosphate synthase: Aave_0586.
5. Indoleglycerol phosphate <=> L-Tryptophan. L-Serine + Indoleglycerol phosphate <=> L-Tryptophan + D-Glyceraldehyde 3-phosphate + H2O (R02722, EC 4.2.1.20). Catalysed by tryptophan synthase alpha chain: Aave_1214; tryptophan synthase beta chain: Aave_1215.

Ornithine biosynthesis, glutamate => ornithine (module M00028, complete in this genome):
1. L-Glutamate <=> N-Acetyl-L-glutamate. Acetyl-CoA + L-Glutamate <=> CoA + N-Acetyl-L-glutamate (R00259, EC 2.3.1.1). Catalysed by glutamate N-acetyltransferase / amino-acid N-acetyltransferase: Aave_3688; amino-acid N-acetyltransferase: Aave_2553.
2. N-Acetyl-L-glutamate <=> N-Acetyl-L-glutamate 5-phosphate. ATP + N-Acetyl-L-glutamate <=> ADP + N-Acetyl-L-glutamate 5-phosphate (R02649, EC 2.7.2.8). Catalysed by acetylglutamate kinase: Aave_4139.
3. N-Acetyl-L-glutamate 5-phosphate <=> N-Acetyl-L-glutamate 5-semialdehyde. N-Acetyl-L-glutamate 5-semialdehyde + Orthophosphate + NADP+ <=> N-Acetyl-L-glutamate 5-phosphate + NADPH + H+ (R03443, EC 1.2.1.38). Catalysed by N-acetyl-gamma-glutamyl-phosphate reductase: Aave_4685.
4. N-Acetyl-L-glutamate 5-semialdehyde <=> N-Acetylornithine. N-Acetylornithine + 2-Oxoglutarate <=> N-Acetyl-L-glutamate 5-semialdehyde + L-Glutamate (R02283, EC 2.6.1.11). Catalysed by acetylornithine/N-succinyldiaminopimelate aminotransferase: Aave_1164.
5. N-Acetylornithine <=> L-Ornithine. N-Acetylornithine + H2O <=> Acetate + L-Ornithine (R00669, EC 3.5.1.16). Catalysed by acetylornithine deacetylase: Aave_0769. Alternatively: N-Acetylornithine + L-Glutamate <=> L-Ornithine + N-Acetyl-L-glutamate (R02282, EC 2.3.1.35). Catalysed by glutamate N-acetyltransferase / amino-acid N-acetyltransferase: Aave_3688.

Pyrimidine degradation, uracil => beta-alanine, thymine => 3-aminoisobutanoate (module M00046, complete in this genome):
1. Uracil <=> 5,6-Dihydrouracil. 5,6-Dihydrouracil + NAD+ <=> Uracil + NADH + H+ (R00977, EC 1.3.1.1). Catalysed by dihydropyrimidine dehydrogenase (NAD+) subunit PreT: Aave_0966; dihydropyrimidine dehydrogenase (NAD+) subunit PreA: Aave_0967.
2. 5,6-Dihydrouracil <=> 3-Ureidopropionate. 5,6-Dihydrouracil + H2O <=> 3-Ureidopropionate (R02269, EC 3.5.2.2). Catalysed by dihydropyrimidinase: Aave_0969.
3. 3-Ureidopropionate <=> beta-Alanine. 3-Ureidopropionate + H2O <=> beta-Alanine + CO2 + Ammonia (R00905, EC 3.5.1.6). Catalysed by beta-ureidopropionase / N-carbamoyl-L-amino-acid hydrolase: Aave_0970, Aave_1110, Aave_4755.
4. New starting compound: Thymine <=> (R)-5,6-Dihydrothymine. (R)-5,6-Dihydrothymine + NAD+ <=> Thymine + NADH + H+ (R11026, EC 1.3.1.1). Catalysed by dihydropyrimidine dehydrogenase (NAD+) subunit PreT: Aave_0966; dihydropyrimidine dehydrogenase (NAD+) subunit PreA: Aave_0967.
5. (R)-5,6-Dihydrothymine <=> (R)-3-Ureidoisobutyrate. (R)-5,6-Dihydrothymine + H2O <=> (R)-3-Ureidoisobutyrate (R03055, EC 3.5.2.2). Catalysed by dihydropyrimidinase: Aave_0969.
6. (R)-3-Ureidoisobutyrate <=> (R)-3-Amino-2-methylpropanoate. (R)-3-Ureidoisobutyrate + H2O <=> (R)-3-Amino-2-methylpropanoate + CO2 + Ammonia (R04666, EC 3.5.1.6). Catalysed by beta-ureidopropionase / N-carbamoyl-L-amino-acid hydrolase: Aave_0970, Aave_1110, Aave_4755.

Glyoxylate cycle (module M00012, complete in this genome):
1. Acetyl-CoA + Oxaloacetate <=> Citrate. Reaction R00351 (Aave_2199), as in step 1 of module M00009.
2. Citrate <=> cis-Aconitate. Reaction R01325 (Aave_1151, Aave_2210), as in step 2 of module M00009.
3. cis-Aconitate <=> Isocitrate. Reaction R01900 (Aave_1151, Aave_2210), as in step 2 of module M00009.
4. Isocitrate <=> Glyoxylate. Isocitrate <=> Succinate + Glyoxylate (R00479, EC 4.1.3.1). Catalysed by isocitrate/methylisocitrate lyase: Aave_2860.
5. Acetyl-CoA + Glyoxylate <=> (S)-Malate. (S)-Malate + CoA <=> Acetyl-CoA + H2O + Glyoxylate (R00472, EC 2.3.3.9). Catalysed by malate synthase: Aave_0408.
6. (S)-Malate <=> Oxaloacetate. Reaction R00342 (Aave_2206), as in step 10 of module M00009.

Threonine biosynthesis, aspartate => homoserine => threonine (module M00018, complete in this genome):
1. L-Aspartate <=> 4-Phospho-L-aspartate. Reaction R00480 (Aave_2324), as in step 1 of module M00016.
2. 4-Phospho-L-aspartate <=> L-Aspartate 4-semialdehyde. Reaction R02291 (Aave_1219), as in step 2 of module M00016.
3. L-Aspartate 4-semialdehyde <=> L-Homoserine. L-Homoserine + NAD+ <=> L-Aspartate 4-semialdehyde + NADH + H+ (R01773, EC 1.1.1.3). Catalysed by homoserine dehydrogenase: Aave_0011, Aave_1238. Alternatively: L-Homoserine + NADP+ <=> L-Aspartate 4-semialdehyde + NADPH + H+ (R01775, EC 1.1.1.3). Catalysed by homoserine dehydrogenase: Aave_0011, Aave_1238.
4. L-Homoserine <=> O-Phospho-L-homoserine. ATP + L-Homoserine <=> ADP + O-Phospho-L-homoserine (R01771, EC 2.7.1.39). Catalysed by homoserine kinase type II: Aave_1928.
5. O-Phospho-L-homoserine <=> L-Threonine. O-Phospho-L-homoserine + H2O <=> L-Threonine + Orthophosphate (R01466, EC 4.2.3.1). Catalysed by threonine synthase: Aave_0152, Aave_1239.

Nicotinate degradation, nicotinate => fumarate (module M00622, complete in this genome):
1. Nicotinate <=> 6-Hydroxynicotinate. Nicotinate + H2O + 2 Ferricytochrome <=> 6-Hydroxynicotinate + 2 Ferrocytochrome + 2 H+ (R09473, EC 1.17.2.1). Catalysed by nicotinate dehydrogenase subunit A: Aave_3926; nicotinate dehydrogenase subunit B: Aave_3925, Aave_3932.
2. 6-Hydroxynicotinate <=> 2,5-Dihydroxypyridine. 6-Hydroxynicotinate + NADH + Oxygen + H+ <=> 2,5-Dihydroxypyridine + NAD+ + CO2 + H2O (R08764, EC 1.14.13.114). Catalysed by 6-hydroxynicotinate 3-monooxygenase: Aave_3927.
3. 2,5-Dihydroxypyridine <=> N-Formylmaleamic acid. 2,5-Dihydroxypyridine + Oxygen <=> N-Formylmaleamic acid (R09125, EC 1.13.11.9). Catalysed by 2,5-dihydroxypyridine 5,6-dioxygenase: Aave_3930.
4. N-Formylmaleamic acid <=> Maleamate. N-Formylmaleamic acid + H2O <=> Maleamate + Formate (R09126, EC 3.5.1.106). Catalysed by N-formylmaleamate deformylase: Aave_3929.
5. Maleamate <=> Maleic acid. Maleic acid + Ammonia <=> Maleamate + H2O (R03540, EC 3.5.1.107). Catalysed by maleamate amidohydrolase: Aave_3931.
6. Maleic acid <=> Fumarate (R01087, EC 5.2.1.1). Catalysed by maleate isomerase: Aave_3928.

Trehalose biosynthesis, D-glucose-1P => trehalose (module M00565, complete in this genome):
1. D-Glucose 1-phosphate <=> ADP-glucose. ATP + D-Glucose 1-phosphate <=> Diphosphate + ADP-glucose (R00948, EC 2.7.7.27). Catalysed by glucose-1-phosphate adenylyltransferase: Aave_2982.
2. ADP-glucose <=> Amylose. ADP-glucose + Amylose <=> ADP + Amylose (R02421, EC 2.4.1.21). Catalysed by starch synthase: Aave_2986.
3. Amylose <=> Starch (R02110, EC 2.4.1.18). Catalysed by 1,4-alpha-glucan branching enzyme: Aave_2024.
4. Starch <=> Maltodextrin. Starch + n H2O <=> (n+1) Maltodextrin (R11261, EC 3.2.1.68). Catalysed by isoamylase: Aave_2983.
5. Maltodextrin <=> 1-alpha-D-[(1->4)-alpha-D-Glucosyl](n-1)-alpha-D-glucopyranoside (R01824, EC 5.4.99.15). Catalysed by (1->4)-alpha-D-glucan 1-alpha-D-glucosylmutase: Aave_2985.
6. 1-alpha-D-[(1->4)-alpha-D-Glucosyl](n-1)-alpha-D-glucopyranoside <=> alpha,alpha-Trehalose. 1-alpha-D-[(1->4)-alpha-D-Glucosyl](n-1)-alpha-D-glucopyranoside + H2O <=> alpha,alpha-Trehalose + Maltodextrin (R11256, EC 3.2.1.141). Catalysed by maltooligosyltrehalose trehalohydrolase: Aave_2984.

Pyrimidine deoxyribonucleotide biosynthesis, UDP => dTTP (module M00938, complete in this genome):
1. UDP <=> dUDP. Reaction R02018 (Aave_0667, Aave_0864, Aave_0863), as in step 7 of module M00053.
2. dUDP <=> dUTP. Reaction R02331 (Aave_1420), as in step 8 of module M00053.
3. dUTP <=> dUMP. dUTP + H2O <=> dUMP + Diphosphate (R02100, EC 3.6.1.23). Catalysed by dUTP diphosphatase: Aave_1329.
4. dUMP <=> dTMP. dUMP + 5,10-Methylenetetrahydrofolate <=> Dihydrofolate + dTMP (R02101, EC 2.1.1.45). Catalysed by thymidylate synthase: Aave_1450.
5. dTMP <=> dTDP. ATP + dTMP <=> ADP + dTDP (R02094, EC 2.7.4.9). Catalysed by dTMP kinase: Aave_3412.
6. dTDP <=> dTTP. ATP + dTDP <=> ADP + dTTP (R02093, EC 2.7.4.6). Catalysed by nucleoside-diphosphate kinase: Aave_1420.

Adenine ribonucleotide degradation, AMP => Urate (module M00958, complete in this genome):
1. AMP <=> IMP. Reaction R00181. No gene is listed for this step.
2. IMP <=> Inosine. IMP + H2O <=> Inosine + Orthophosphate (R01126, EC 3.1.3.5). Catalysed by 5'-nucleotidase: Aave_3975; 5'/3'-nucleotidase: Aave_1414; 5'-nucleotidase / UDP-sugar diphosphatase: Aave_4022.
3. From the substrate of step 1: AMP <=> Adenosine. AMP + H2O <=> Adenosine + Orthophosphate (R00183, EC 3.1.3.5). Catalysed by 5'-nucleotidase: Aave_3975; 5'/3'-nucleotidase: Aave_1414; 5'-nucleotidase / UDP-sugar diphosphatase: Aave_4022.
4. Adenosine <=> Inosine. Adenosine + H2O <=> Inosine + Ammonia (R01560, EC 3.5.4.4). Catalysed by purine-nucleoside/S-methyl-5'-thioadenosine phosphorylase / adenosine deaminase: Aave_2475.
